Pathway: Lysine biosynthesis - Zymomonas mobilis subsp. mobilis ATCC 29191
KEGG pathway zmb00300
Organism: Zymomonas mobilis subsp. mobilis ATCC 29191 (Prokaryotes > Bacteria > Alphaproteobacteria > Zymomonas)
The steps and any description are KEGG's general ones. This genome's genes are matched to them by orthology.
Class: Metabolism > Amino acid metabolism

[Lysine biosynthesis, succinyl-DAP pathway, aspartate => lysine (module M00016, complete in this genome)]
1. L-Aspartate => 4-Phospho-L-aspartate. ATP + L-Aspartate <=> ADP + 4-Phospho-L-aspartate (R00480, EC 2.7.2.4). Catalysed by aspartate kinase: ZZ6_1462.
2. 4-Phospho-L-aspartate => L-Aspartate 4-semialdehyde. L-Aspartate 4-semialdehyde + Orthophosphate + NADP+ <=> 4-Phospho-L-aspartate + NADPH + H+ (R02291, EC 1.2.1.11). Catalysed by aspartate-semialdehyde dehydrogenase: ZZ6_1673.
3. L-Aspartate 4-semialdehyde => (2S,4S)-4-Hydroxy-2,3,4,5-tetrahydrodipicolinate. L-Aspartate 4-semialdehyde + Pyruvate <=> (2S,4S)-4-Hydroxy-2,3,4,5-tetrahydrodipicolinate + H2O (R10147, EC 4.3.3.7). Catalysed by 4-hydroxy-tetrahydrodipicolinate synthase: ZZ6_0563.
4. (2S,4S)-4-Hydroxy-2,3,4,5-tetrahydrodipicolinate => 2,3,4,5-Tetrahydrodipicolinate. 2,3,4,5-Tetrahydrodipicolinate + NAD+ + H2O <=> (2S,4S)-4-Hydroxy-2,3,4,5-tetrahydrodipicolinate + NADH + H+ (R04198, EC 1.17.1.8). Catalysed by 4-hydroxy-tetrahydrodipicolinate reductase: ZZ6_0575. Alternatively: 2,3,4,5-Tetrahydrodipicolinate + NADP+ + H2O <=> (2S,4S)-4-Hydroxy-2,3,4,5-tetrahydrodipicolinate + NADPH + H+ (R04199, EC 1.17.1.8). Catalysed by 4-hydroxy-tetrahydrodipicolinate reductase: ZZ6_0575.
5. 2,3,4,5-Tetrahydrodipicolinate => N-Succinyl-2-L-amino-6-oxoheptanedioate. Succinyl-CoA + 2,3,4,5-Tetrahydrodipicolinate + H2O <=> CoA + N-Succinyl-2-L-amino-6-oxoheptanedioate (R04365, EC 2.3.1.117). Catalysed by 2,3,4,5-tetrahydropyridine-2,6-dicarboxylate N-succinyltransferase: ZZ6_0825.
6. N-Succinyl-2-L-amino-6-oxoheptanedioate <=> N-Succinyl-LL-2,6-diaminoheptanedioate. N-Succinyl-LL-2,6-diaminoheptanedioate + 2-Oxoglutarate <=> N-Succinyl-2-L-amino-6-oxoheptanedioate + L-Glutamate (R04475, EC 2.6.1.17). Catalysed by acetylornithine/N-succinyldiaminopimelate aminotransferase: ZZ6_0846.
7. N-Succinyl-LL-2,6-diaminoheptanedioate => LL-2,6-Diaminoheptanedioate. N-Succinyl-LL-2,6-diaminoheptanedioate + H2O <=> Succinate + LL-2,6-Diaminoheptanedioate (R02734, EC 3.5.1.18). Catalysed by succinyl-diaminopimelate desuccinylase: ZZ6_1482.
8. LL-2,6-Diaminoheptanedioate <=> meso-2,6-Diaminoheptanedioate (R02735, EC 5.1.1.7). Catalysed by diaminopimelate epimerase: ZZ6_0246.
9. meso-2,6-Diaminoheptanedioate => L-Lysine. meso-2,6-Diaminoheptanedioate <=> L-Lysine + CO2 (R00451, EC 4.1.1.20). Catalysed by diaminopimelate decarboxylase: ZZ6_1356.

[Further reactions]
meso-2,6-Diaminoheptanedioate => UDP-N-acetylmuramoyl-L-alanyl-gamma-D-glutamyl-meso-2,6-diaminopimelate. ATP + UDP-N-acetylmuramoyl-L-alanyl-D-glutamate + meso-2,6-Diaminoheptanedioate <=> ADP + Orthophosphate + UDP-N-acetylmuramoyl-L-alanyl-gamma-D-glutamyl-meso-2,6-diaminopimelate (R02788, EC 6.3.2.13). Catalysed by UDP-N-acetylmuramoyl-L-alanyl-D-glutamate--2,6-diaminopimelate ligase: ZZ6_0466.
UDP-N-acetylmuramoyl-L-alanyl-gamma-D-glutamyl-meso-2,6-diaminopimelate => UDP-N-acetylmuramoyl-L-alanyl-D-glutamyl-6-carboxy-L-lysyl-D-alanyl-D-alanine. ATP + UDP-N-acetylmuramoyl-L-alanyl-gamma-D-glutamyl-meso-2,6-diaminopimelate + D-Alanyl-D-alanine <=> ADP + Orthophosphate + UDP-N-acetylmuramoyl-L-alanyl-D-glutamyl-6-carboxy-L-lysyl-D-alanyl-D-alanine (R04617, EC 6.3.2.10). Catalysed by UDP-N-acetylmuramoyl-tripeptide--D-alanyl-D-alanine ligase: ZZ6_0465.
L-Homoserine <=> L-Aspartate 4-semialdehyde. L-Homoserine + NAD+ <=> L-Aspartate 4-semialdehyde + NADH + H+ (R01773, EC 1.1.1.3). Catalysed by homoserine dehydrogenase: ZZ6_0782.
L-Homoserine <=> L-Aspartate 4-semialdehyde. L-Homoserine + NADP+ <=> L-Aspartate 4-semialdehyde + NADPH + H+ (R01775, EC 1.1.1.3). Catalysed by homoserine dehydrogenase: ZZ6_0782.

[Modules complete in this genome]
Lysine biosynthesis, succinyl-DAP pathway, aspartate => lysine (M00016)
